One subsystem of Path2Models BMID000000142027, a genome-scale metabolic model of Marinitoga piezophila (strain DSM 14283 / JCM 11233 / KA3): 28 reactions and 34 genes.
The model assigns no subsystems; reactions are grouped by the KEGG pathway of their KEGG reaction, so a group may be only a fragment of its pathway. Arrows are two-way because the pipeline did not curate directions.

- CoA + acetoacetyl-CoA(4-) <-> 2 acetyl-CoA(4-) in the intracellular. Acetyl-CoA:acetyl-CoA C-acetyltransferase (EC 2.3.1.16, 2.3.1.9), encoded by Marpi_0485.
- H(+) + CO(2) + reduced ferredoxin + acetyl-CoA(4-) <-> CoA + oxidized ferredoxin + pyruvate in the intracellular. pyruvate:ferredoxin 2-oxidoreductase (CoA-acetylating) (EC 1.2.7.-, 1.2.7.1), encoded by Marpi_1564 or Marpi_1565 or Marpi_1566 or Marpi_1567 or Marpi_0024.
- pyruvate + ATP <-> H(+) + ADP + phosphoenolpyruvate in the intracellular. ATP:pyruvate 2-O-phosphotransferase (EC 2.7.1.40), encoded by Marpi_0146 or Marpi_0504 or MetaCyc_GI5V_146_MONOMER.
- CO(2) + ADP + phosphoenolpyruvate <-> ATP + oxaloacetate in the intracellular. ATP:oxaloacetate carboxy-lyase (transphosphorylating;phosphoenolpyruvate-forming) (EC 4.1.1.49), encoded by Marpi_1348 or MetaCyc_GI5V_1348_MONOMER.
- H(+) + oxaloacetate <-> CO(2) + pyruvate in the intracellular. oxaloacetate carboxy-lyase (pyruvate-forming) (EC 1.1.1.38, 1.1.1.40, 4.1.1.-, 4.1.1.3), encoded by Marpi_0963 or Marpi_1695 or MetaCyc_GI5V_1860_MONOMER.
- H(+) + oxaloacetate + phosphate <-> CO(2) + H2O + phosphoenolpyruvate in the intracellular. phosphate:oxaloacetate carboxy-lyase (adding phosphate;phosphoenolpyruvate-forming) (EC 4.1.1.31), encoded by Marpi_1348.
- H(+) + oxaloacetate + GTP <-> CO(2) + GDP(2-) + phosphoenolpyruvate in the intracellular. GTP:oxaloacetate carboxy-lyase (adding GTP;phosphoenolpyruvate-forming) (EC 4.1.1.32), encoded by Marpi_1348.
- H(+) + CO(2) + phosphoenolpyruvate + IDP <-> ITP(3-) + oxaloacetate in the intracellular. ITP:oxaloacetate carboxy-lyase (adding ITP; phosphoenolpyruvate-forming) (EC 4.1.1.32, 4.1.1.49), encoded by Marpi_1348.
- pyruvate + ATP + bicarbonate <-> H(+) + oxaloacetate + ADP + phosphate in the intracellular. Pyruvate:carbon-dioxide ligase (ADP-forming) (EC 6.4.1.1), encoded by Marpi_0963 or Marpi_1695.
- H(+) + NADH(2-) + oxaloacetate <-> NAD(+) + (S)-malate in the intracellular. (S)-malate:NAD+ oxidoreductase (EC 1.1.1.299, 1.1.1.37, 1.1.1.38), no gene assigned.
- H2O + fumarate(2-) <-> (S)-malate in the intracellular. (S)-malate hydro-lyase (fumarate-forming) (EC 4.2.1.2), encoded by MetaCyc_GI5V_107_MONOMER.
- CO(2) + pyruvate + NADPH <-> NADP(+) + (S)-malate in the intracellular. (S)-Malate:NADP+ oxidoreductase(oxaloacetate-decarboxylating) (EC 1.1.1.38, 1.1.1.39, 1.1.1.40, 4.1.1.3), no gene assigned.
- NAD(+) + (S)-malate <-> NADH(2-) + CO(2) + pyruvate in the intracellular. (S)-malate:NAD+ oxidoreductase (decarboxylating) (EC 1.1.1.38, 1.1.1.39, 1.1.1.40, 4.1.1.3), no gene assigned.
- H(+) + H(+) + pyruvate + Thiamine diphosphate <-> CO(2) + 2-Hydroxyethyl-ThPP in the intracellular. pyruvate:thiamin diphosphate acetaldehydetransferase (decarboxylating) (EC 1.2.4.1, 2.2.1.6, 4.1.1.1), encoded by Marpi_0024 or Marpi_1564 or Marpi_1565 or Marpi_1566 or Marpi_1567 or MetaCyc_GI5V_1160_MONOMER or MetaCyc_GI5V_1326_MONOMER.
- H(+) + [Dihydrolipoyllysine-residue acetyltransferase] S-acetyldihydrolipoyllysine + Thiamine diphosphate <-> 2-Hydroxyethyl-ThPP + Enzyme N6-(lipoyl)lysine in the intracellular. R03270 (EC 1.2.4.1), encoded by Marpi_0024 or Marpi_1564 or Marpi_1565 or Marpi_1566 or Marpi_1567.
- H(+) + NADH(2-) + Enzyme N6-(lipoyl)lysine <-> dihydrolipoylprotein + NAD(+) in the intracellular. enzyme N6-(dihydrolipoyl)lysine:NAD+ oxidoreductase (EC 1.8.1.4), encoded by Marpi_0024 or Marpi_0155 or Marpi_0156 or Marpi_0157 or Marpi_0158 or Marpi_1576 or Marpi_1577 or Marpi_1696 or Marpi_1697 or Marpi_1564 or Marpi_1565 or Marpi_1566 or Marpi_1567.
- dihydrolipoylprotein + acetyl-CoA(4-) <-> CoA + [Dihydrolipoyllysine-residue acetyltransferase] S-acetyldihydrolipoyllysine in the intracellular. acetyl-CoA:enzyme N6-(dihydrolipoyl)lysine S-acetyltransferase (EC 2.3.1.12), encoded by Marpi_0024 or Marpi_1564 or Marpi_1565 or Marpi_1566 or Marpi_1567.
- H(+) + NADH(2-) + acetyl-CoA(4-) <-> CoA + acetaldehyde + NAD(+) in the intracellular. acetaldehyde:NAD+ oxidoreductase (CoA-acetylating) (EC 1.2.1.10), no gene assigned.
- H(+) + NADH(2-) + pyruvate <-> (R)-lactate + NAD(+) in the intracellular. (R)-Lactate:NAD+ oxidoreductase (EC 1.1.1.28), encoded by MetaCyc_GI5V_2041_MONOMER.
- pyruvate + ATP + phosphate <-> H(+) + diphosphate(3-) + AMP + phosphoenolpyruvate in the intracellular. ATP:pyruvate,phosphate phosphotransferase (EC 2.7.9.1), encoded by Marpi_0845 or MetaCyc_GI5V_845_MONOMER.
- pyruvate + ribonucleoside triphosphate <-> ribonucleoside diphosphate + phosphoenolpyruvate in the intracellular. NTP:pyruvate O2-phosphotransferase (EC 2.7.1.40), encoded by Marpi_0146.
- H2O + pyruvate + ATP <-> 2 H(+) + AMP + phosphoenolpyruvate + phosphate in the intracellular. ATP:pyruvate,water phosphotransferase (EC 2.7.9.2), encoded by Marpi_0146 or MetaCyc_GI5V_845_MONOMER.
- acetyl phosphate(2-) + phosphate <-> diphosphate(3-) + acetate in the intracellular. diphosphate:acetate phosphotransferase (EC 2.7.2.12), encoded by Marpi_1351.
- acetyl phosphate(2-) + ADP <-> acetate + ATP in the intracellular. ATP:acetate phosphotransferase (EC 2.7.2.1, 2.7.2.15), encoded by Marpi_1351 or MetaCyc_GI5V_1351_MONOMER.
- H2O + acetyl phosphate(2-) <-> H(+) + acetate + phosphate in the intracellular. Acetyl phosphate phosphohydrolase (EC 3.6.1.7), encoded by Marpi_0635.
- CoA + pyruvate <-> acetyl-CoA(4-) + formate in the intracellular. Acetyl-CoA:formate C-acetyltransferase (EC 1.97.1.4, 2.3.1.54), encoded by Marpi_0024 or Marpi_1564 or Marpi_1565 or Marpi_1566 or Marpi_1567.
- CoA + acetyl phosphate(2-) <-> acetyl-CoA(4-) + phosphate in the intracellular. acetyl-CoA:phosphate acetyltransferase (EC 2.3.1.8), encoded by Marpi_0354 or MetaCyc_GI5V_152_MONOMER or MetaCyc_GI5V_1393_MONOMER.
- H2O + acetyl-CoA(4-) + 3-methyl-2-oxobutanoate <-> H(+) + CoA + (2S)-2-isopropylmalate(2-) in the intracellular. acetyl-CoA:3-methyl-2-oxobutanoate C-acetyltransferase (thioester-hydrolysing, carboxymethyl-forming) (EC 2.3.3.13, 4.1.3.12), no gene assigned.

Subsystem: Pyruvate metabolism